Inorganic Ion Transport and Metabolism in an organism or community that the file does not name
Subsystem of bin27.mdl (vicru93/Community-scale-metabolic-modelling-in-AD), a genome-scale metabolic model of an organism or community that the file does not name. It holds 5 reactions and 7 genes.
The model file names no subsystems; reactions are grouped by the subsystem or pathway that their identifiers have in BiGG, VMH, KEGG or MetaCyc, so a group may be only a fragment of its pathway.

1. zinc transport via ABC system, EC 3.A.1.15.-, 7.2.2.s
   H2O [cytosol] + ATP [cytosol] + Zn2+ [extracellular space] -> ADP [cytosol] + Phosphate [cytosol] + Zn2+ [cytosol] + H+ [cytosol]
   Genes: bin27.fa_assembly.RAST.CDS.967_mRNA and bin27.fa_assembly.RAST.CDS.966_mRNA and bin27.fa_assembly.RAST.CDS.967 and bin27.fa_assembly.RAST.CDS.966

2. Copper-transporting ATPase, EC 3.6.3.4, 3.6.3.-
   H2O [cytosol] + ATP [cytosol] + Cu2+ [cytosol] -> ADP [cytosol] + Phosphate [cytosol] + Cu2+ [extracellular space] + H+ [cytosol]
   Genes: bin27.fa_assembly.RAST.CDS.1867 and bin27.fa_assembly.RAST.CDS.729 and bin27.fa_assembly.RAST.CDS.590

3. Mercury (Hg+2) ABC transporter (periplasm)
   H2O [cytosol] + ATP [cytosol] + Hg2+ [cytosol] -> ADP [cytosol] + Phosphate [cytosol] + H+ [cytosol] + Hg2+ [extracellular space]
   Genes: bin27.fa_assembly.RAST.CDS.1867 and bin27.fa_assembly.RAST.CDS.729 and bin27.fa_assembly.RAST.CDS.590

4. enterobactin Fe(III) binding (spontaneous)
   Enterobactin + fe3 <-> Fe-enterochlin  (extracellular space)

5. Chloride/proton antiport
   H+ [cytosol] + 2 Cl- [extracellular space] -> H+ [extracellular space] + 2 Cl- [cytosol]